Lysine degradation in Methanobacterium sp. (strain SWAN-1)
Subsystem of Path2Models BMID000000141460, a genome-scale metabolic model of Methanobacterium sp. (strain SWAN-1). It holds 2 reactions and 2 genes.
The model assigns no subsystems; reactions are grouped by the KEGG pathway of their KEGG reaction, so a group may be only a fragment of its pathway. Arrows are two-way because the pipeline did not curate directions.

reaction | equation | compartment | EC | gene rule | PMID
Acetyl-CoA:acetyl-CoA C-acetyltransferase | CoA + acetoacetyl-CoA(4-) <-> 2 acetyl-CoA(4-) | intracellular | 2.3.1.16, 2.3.1.9 | MSWAN_RS04475 [MSWAN_0895] | -
L-2-aminoadipate:2-oxoglutarate aminotransferase | 2-oxoglutarate + L-2-aminoadipate <-> 2-oxoadipate(2-) + L-glutamate | intracellular | 2.6.1.39 | MSWAN_RS07630 [MSWAN_1537] | -